Fatty acid biosynthesis in Lacticaseibacillus casei
Subsystem of Lactobacillus casei strain Lc1542 (Tjmoutinho/Lactobacillus), a genome-scale metabolic model of Lacticaseibacillus casei. It holds 12 reactions and 5 genes.
The model file names no subsystems; reactions are grouped by the subsystem or pathway that their identifiers have in BiGG, VMH, KEGG or MetaCyc, so a group may be only a fragment of its pathway.

1. [Acyl-carrier-protein] acetyltransferase
   CoA + H+ + hexadecanoyl-acp ⇌ Palmitoyl-CoA + ACP  (cytosol)
   Genes: 1582__SBML_DOT0SBML_DOT__peg_._641

2. Malonyl-CoA:[acyl-carrier-protein] S-malonyltransferase, EC 2.3.1.39, 2.3.1.85, 2.3.1.86
   H+ + Malonyl-CoA + ACP ⇌ CoA + Malonyl-acyl-carrierprotein-  (cytosol)
   Genes: 1582__SBML_DOT0SBML_DOT__peg_._641

3. butyryl-[acyl-carrier protein]:malonyl-[acyl-carrier-protein] C-acyltransferase (decarboxylating), EC 2.3.1.179, 2.3.1.180, 2.3.1.41
   Butyryl-ACP + Malonyl-acyl-carrierprotein- → CO2 + 3-Oxohexanoyl-[acp] + ACP  (cytosol)
   Genes: 1582__SBML_DOT0SBML_DOT__peg_._638 and 1582__SBML_DOT0SBML_DOT__peg_._643

4. acetyl-CoA:[acyl-carrier-protein] S-acetyltransferase, EC 2.3.1.179, 2.3.1.180, 2.3.1.38
   Acetyl-CoA + ACP ⇌ CoA + Acetyl-ACP  (cytosol)
   Genes: 1582__SBML_DOT0SBML_DOT__peg_._638 and 1582__SBML_DOT0SBML_DOT__peg_._643

5. Acyl-[acyl-carrier-protein]:malonyl-[acyl-carrier-protein] C-acyltransferase (decarboxylating), EC 2.3.1.179, 2.3.1.180, 2.3.1.41
   Malonyl-acyl-carrierprotein- + Acetyl-ACP → CO2 + Acetoacetyl-ACP + ACP  (cytosol)
   Genes: 1582__SBML_DOT0SBML_DOT__peg_._638 and 1582__SBML_DOT0SBML_DOT__peg_._643

6. hexanoyl-[acyl-carrier protein]:malonyl-[acyl-carrier-protein] C-acyltransferase (decarboxylating), EC 2.3.1.179, 2.3.1.180, 2.3.1.41
   H+ + Hexanoyl-ACP + Malonyl-acyl-carrierprotein- → CO2 + 3-oxooctanoyl-acp + ACP  (cytosol)
   Genes: 1582__SBML_DOT0SBML_DOT__peg_._638 and 1582__SBML_DOT0SBML_DOT__peg_._643

7. Decanoyl-[acyl-carrier protein]:malonyl-[acyl-carrier-protein] C-acyltransferase (decarboxylating), EC 2.3.1.179, 2.3.1.180, 2.3.1.41
   Decanoyl-ACP + Malonyl-acyl-carrierprotein- → CO2 + 3-oxododecanoyl-acp + ACP  (cytosol)
   Genes: 1582__SBML_DOT0SBML_DOT__peg_._638 and 1582__SBML_DOT0SBML_DOT__peg_._643

8. dodecanoyl-[acyl-carrier-protein]:malonyl-[acyl-carrier-protein] C-acyltransferase (decarboxylating), EC 2.3.1.179, 2.3.1.180, 2.3.1.41
   Dodecanoyl-ACP + Malonyl-acyl-carrierprotein- → CO2 + 3-oxotetradecanoyl-acp + ACP  (cytosol)
   Genes: 1582__SBML_DOT0SBML_DOT__peg_._638 and 1582__SBML_DOT0SBML_DOT__peg_._643

9. Tetradecanoyl-[acyl-carrier protein]:malonyl-[acyl-carrier-protein] C-acyltransferase (decarboxylating), EC 2.3.1.179, 2.3.1.180, 2.3.1.41
   Myristoyl-ACP + Malonyl-acyl-carrierprotein- → CO2 + 3-oxohexadecanoyl-acp + ACP  (cytosol)
   Genes: 1582__SBML_DOT0SBML_DOT__peg_._638 and 1582__SBML_DOT0SBML_DOT__peg_._643

10. Octanoyl-[acyl-carrier protein]:malonyl-[acyl-carrier-protein] C-acyltransferase (decarboxylating), EC 2.3.1.179, 2.3.1.180, 2.3.1.41
   Octanoyl-ACP + Malonyl-acyl-carrierprotein- → CO2 + 3-oxodecanoyl-acp + ACP  (cytosol)
   Genes: 1582__SBML_DOT0SBML_DOT__peg_._638 and 1582__SBML_DOT0SBML_DOT__peg_._643

11. Palmitate:CoA ligase (AMP-forming), EC 6.2.1.3
   ATP + CoA + Palmitate → PPi + AMP + H+ + Palmitoyl-CoA  (cytosol)
   Genes: 1582__SBML_DOT0SBML_DOT__peg_._2535

12. Acetyl-CoA:carbon-dioxide ligase (ADP-forming), EC 6.4.1.2
   ATP + Acetyl-CoA + H2CO3 ⇌ ADP + Phosphate + H+ + Malonyl-CoA  (cytosol)
   Genes: 1582__SBML_DOT0SBML_DOT__peg_._1335